EMBL GEMs Leptotrichia buccalis C 1013 b DSM 1135: Carbohydrates and related molecules
Organism: Leptotrichia buccalis C 1013 b DSM 1135
5 reactions and 3 genes.
The model file names no subsystems; reactions are grouped by the subsystem or pathway that their identifiers have in BiGG, VMH, KEGG or MetaCyc, so a group may be only a fragment of its pathway.

- L-Arabinose + H+ + NADPH ⇌ NADP+ + L Arabinitol in the cytosol. Arabinose reductase (EC 1.1.1.2, 1.1.1.21), encoded by WP_015769656.1.
- H2O + Cellobiose → 2 D-Glucose in the extracellular space. Beta glucosidase  cellobiose (EC 3.2.1.21, 3.2.1.74), encoded by WP_015770423.1.
- H2O + Alpha Methyl D glucoside → D-Glucose + Methanol in the extracellular space. Beta glucosidase  methyl alpha D glucoside (EC 3.2.1.21), encoded by WP_015770423.1.
- H2O + Beta Methylglucoside → D-Glucose + Methanol in the extracellular space. Beta glucosidase (EC 3.2.1.21), encoded by WP_015770423.1.
- 2 H2O + Dextrin → 2 D-Glucose in the cytosol. Maltodextrin glucosidase  dextrin, encoded by WP_015769738.1.

Genes: WP_015769656.1, WP_015770423.1, WP_015769738.1